# Microbial metabolism in diverse environments - Arboribacterium acericorticis IAD-21
KEGG pathway aacr01120
Organism: Arboribacterium acericorticis IAD-21
Derived from the reference map by orthology, which does not show that the pathway is active here.
Only part of this genome's gene assignments is listed here.
Class: Pathway map

Reactions:
* Fumarate <=> (S)-Malate. (S)-Malate <=> Fumarate + H2O (R01082, EC 4.2.1.2). Catalysed by fumarate hydratase, class II: fumC (IAD21_00066).
* Catechol <=> 2-Hydroxymuconate semialdehyde. Catechol + Oxygen <=> 2-Hydroxymuconate semialdehyde (R00816, EC 1.13.11.2). Catalysed by catechol 2,3-dioxygenase: catE (IAD21_04782).
* 4-Methylcatechol <=> 2-Hydroxy-5-methyl-cis,cis-muconic semialdehyde. 4-Methylcatechol + Oxygen <=> 2-Hydroxy-5-methyl-cis,cis-muconic semialdehyde (R05295, EC 1.13.11.2). Catalysed by catechol 2,3-dioxygenase: catE.
* Pyruvate <=> Oxaloacetate. ATP + Pyruvate + HCO3- <=> ADP + Orthophosphate + Oxaloacetate (R00344, EC 6.4.1.1). Catalysed by pyruvate carboxylase: cfiB (IAD21_04127).
* Acetate <=> Acetyl-CoA. ATP + Acetate + CoA <=> AMP + Diphosphate + Acetyl-CoA (R00235, EC 6.2.1.1). Catalysed by acetyl-CoA synthetase: acsA (IAD21_02389).
* Sulfate <=> Adenylyl sulfate. ATP + Sulfate <=> Diphosphate + Adenylyl sulfate (R00529, EC 2.7.7.4). Catalysed by sulfate adenylyltransferase subunit 2: cysD (IAD21_06101).
* 2,3-Dihydroxytoluene <=> 2-Hydroxy-6-keto-2,4-heptadienoate. 2,3-Dihydroxytoluene + Oxygen <=> 2-Hydroxy-6-keto-2,4-heptadienoate (R04089, EC 1.13.11.2). Catalysed by catechol 2,3-dioxygenase: catE.
* Urea <=> HCO3- + Ammonia. Urea + 2 H2O <=> HCO3- + 2 Ammonia (R13420, EC 3.5.1.5). Catalysed by urease subunit alpha: ureC (IAD21_02849).
* 3-Sulfocatechol <=> 2-Hydroxymuconate. 3-Sulfocatechol + Oxygen + H2O <=> 2-Hydroxymuconate + Sulfite (R07795, EC 1.13.11.2). Catalysed by catechol 2,3-dioxygenase: catE.
* 3-Vinylcatechol <=> 2-Hydroxy-6-oxoocta-2,4,7-trienoate. 3-Vinylcatechol + Oxygen <=> 2-Hydroxy-6-oxoocta-2,4,7-trienoate (R05404, EC 1.13.11.2). Catalysed by catechol 2,3-dioxygenase: catE.
* 4-Chlorocatechol <=> 5-Chloro-2-hydroxymuconic semialdehyde. 4-Chlorocatechol + Oxygen <=> 5-Chloro-2-hydroxymuconic semialdehyde (R05406, EC 1.13.11.2). Catalysed by catechol 2,3-dioxygenase: catE.

Other genes on the map:
* fdxE (IAD21_05627): ferredoxin, 2Fe-2S [K04755]
